Pathway: Metabolic pathways - Stenotrophomonas forensis (part 3 of 5)
KEGG pathway sfoe01100
Organism: Stenotrophomonas forensis (Prokaryotes > Bacteria > other Gammaproteobacteria > Stenotrophomonas)
Projected from a reference pathway through KEGG orthologs, so not all of it need apply to this organism.
Only part of this genome's gene assignments is listed here.

## Pyridoxal phosphate biosynthesis, erythrose-4P => pyridoxal-P (module M00124, partly present)
3. 2-Oxo-3-hydroxy-4-phosphobutanoate <=> O-Phospho-4-hydroxy-L-threonine. O-Phospho-4-hydroxy-L-threonine + 2-Oxoglutarate <=> 2-Oxo-3-hydroxy-4-phosphobutanoate + L-Glutamate (R05085, EC 2.6.1.52). Catalysed by phosphoserine aminotransferase: serC (K5L94_14295).
4. O-Phospho-4-hydroxy-L-threonine <=> 2-Amino-3-oxo-4-phosphonooxybutyrate. O-Phospho-4-hydroxy-L-threonine + NAD+ <=> 2-Amino-3-oxo-4-phosphonooxybutyrate + NADH + H+ (R05681, EC 1.1.1.262). Catalysed by 4-hydroxythreonine-4-phosphate dehydrogenase: pdxA (K5L94_03515).
5. 2-Amino-3-oxo-4-phosphonooxybutyrate <=> 3-Amino-2-oxopropyl phosphate. 2-Amino-3-oxo-4-phosphonooxybutyrate <=> 3-Amino-2-oxopropyl phosphate + CO2 (R07406, EC 1.1.1.262). Catalysed by 4-hydroxythreonine-4-phosphate dehydrogenase: pdxA.
6. 3-Amino-2-oxopropyl phosphate <=> Pyridoxine phosphate. Reaction R05838.
7. Pyridoxine phosphate <=> Pyridoxal phosphate. Pyridoxine phosphate + Oxygen <=> Hydrogen peroxide + Pyridoxal phosphate (R00278, EC 1.4.3.5). Catalysed by pyridoxamine 5'-phosphate oxidase: pdxH (K5L94_16865).

## Adenine ribonucleotide degradation, AMP => Urate (module M00958, partly present)
1. AMP <=> IMP. Reaction R00181.
2. IMP <=> Inosine. IMP + H2O <=> Inosine + Orthophosphate (R01126, EC 3.1.3.5). Catalysed by 5'/3'-nucleotidase: surE (K5L94_08900).
3. From the substrate of step 1: AMP <=> Adenosine. AMP + H2O <=> Adenosine + Orthophosphate (R00183, EC 3.1.3.5). Catalysed by 5'/3'-nucleotidase: surE.
4. Adenosine <=> Inosine. Adenosine + H2O <=> Inosine + Ammonia (R01560, EC 3.5.4.4). Catalysed by purine-nucleoside/S-methyl-5'-thioadenosine phosphorylase / adenosine deaminase: pgeF (K5L94_17530).
5. Inosine <=> Hypoxanthine. Inosine + Orthophosphate <=> Hypoxanthine + alpha-D-Ribose 1-phosphate (R01863, EC 2.4.2.1). Catalysed by purine-nucleoside/S-methyl-5'-thioadenosine phosphorylase / adenosine deaminase: pgeF.
6. Hypoxanthine <=> Xanthine. Reaction R01768 or R01769.
7. Xanthine <=> Urate. Reaction R02103 or R02107.

## Methionine degradation (module M00035, partly present)
1. L-Methionine <=> S-Adenosyl-L-methionine. Orthophosphate + Diphosphate + S-Adenosyl-L-methionine <=> ATP + L-Methionine + H2O (R00177, EC 2.5.1.6). Catalysed by S-adenosylmethionine synthetase: metK (K5L94_03340).
2. S-Adenosyl-L-methionine <=> S-Adenosyl-L-homocysteine. Reaction R04858.
3. S-Adenosyl-L-homocysteine <=> L-Homocysteine. S-Adenosyl-L-homocysteine + H2O <=> Adenosine + L-Homocysteine (R00192, EC 3.13.2.1). Catalysed by adenosylhomocysteinase: ahcY (K5L94_03305).
4. L-Serine + L-Homocysteine <=> L-Cystathionine. Reaction R01290 (K5L94_02450), as in step 1 of module M00338.

## Pyrimidine ribonucleotide biosynthesis, UMP => UDP/UTP,CDP/CTP (module M00052, partly present)
1. UMP <=> UDP. ATP + UMP <=> ADP + UDP (R00158, EC 2.7.4.22). Catalysed by uridylate kinase: pyrH (K5L94_07045).
2. UDP <=> UTP. ATP + UDP <=> ADP + UTP (R00156, EC 2.7.4.6). Catalysed by nucleoside-diphosphate kinase: ndk.
3. UTP <=> CTP. Reaction R00571 or R00573.
4. CTP <=> CDP. ATP + CDP <=> ADP + CTP (R00570, EC 2.7.4.6). Catalysed by nucleoside-diphosphate kinase: ndk.

## Polyamine biosynthesis, arginine => agmatine => putrescine => spermidine (module M00133, partly present)
1. L-Arginine <=> Agmatine. L-Arginine <=> Agmatine + CO2 (R00566, EC 4.1.1.19). Catalysed by arginine decarboxylase: K5L94_13760; arginine decarboxylase: speA (K5L94_20620).
2. Agmatine <=> Putrescine. Reaction R01157.
3. New starting compound: S-Adenosyl-L-methionine <=> S-Adenosylmethioninamine. S-Adenosyl-L-methionine + H+ <=> S-Adenosylmethioninamine + CO2 (R00178, EC 4.1.1.50). Catalysed by S-adenosylmethionine decarboxylase: speD (K5L94_20355).
4. S-Adenosylmethioninamine + Putrescine <=> Spermidine. S-Adenosylmethioninamine + Putrescine <=> 5'-Methylthioadenosine + Spermidine (R01920, EC 2.5.1.16). Catalysed by spermidine synthase: speE (K5L94_20625).

## Tyrosine degradation, tyrosine => homogentisate (module M00044, partly present)
1. L-Tyrosine <=> 3-(4-Hydroxyphenyl)pyruvate. Reaction R00734 or R00729.
2. 3-(4-Hydroxyphenyl)pyruvate <=> Homogentisate. Reaction R02521.
3. Homogentisate <=> 4-Maleylacetoacetate. Homogentisate + Oxygen <=> 4-Maleylacetoacetate (R02519, EC 1.13.11.5). Catalysed by homogentisate 1,2-dioxygenase: hmgA (K5L94_20475).
4. 4-Maleylacetoacetate <=> 4-Fumarylacetoacetate (R03181, EC 5.2.1.2). Catalysed by maleylacetoacetate isomerase: maiA (K5L94_02415).
5. 4-Fumarylacetoacetate <=> Acetoacetate + Fumarate. Acetoacetate + Fumarate <=> 4-Fumarylacetoacetate + H2O (R01364, EC 3.7.1.2). Catalysed by fumarylacetoacetate (FAA) hydrolase: K5L94_02410.

## Isoleucine biosynthesis, pyruvate => 2-oxobutanoate (module M00535, partly present)
1. Pyruvate <=> (R)-2-Methylmalate. Reaction R07399.
2. (R)-2-Methylmalate <=> 2-Methylmaleate. (R)-2-Methylmalate <=> 2-Methylmaleate + H2O (R03896, EC 4.2.1.35). Catalysed by 3-isopropylmalate/(R)-2-methylmalate dehydratase large subunit: leuC; 3-isopropylmalate/(R)-2-methylmalate dehydratase small subunit: leuD.
3. 2-Methylmaleate <=> D-erythro-3-Methylmalate. 2-Methylmaleate + H2O <=> D-erythro-3-Methylmalate (R03898, EC 4.2.1.35). Catalysed by 3-isopropylmalate/(R)-2-methylmalate dehydratase large subunit: leuC; 3-isopropylmalate/(R)-2-methylmalate dehydratase small subunit: leuD.
4. D-erythro-3-Methylmalate <=> 2-Oxobutanoate. 2-Oxobutanoate + CO2 + NADH + H+ <=> D-erythro-3-Methylmalate + NAD+ (R00994, EC 1.1.1.85). Catalysed by 3-isopropylmalate dehydrogenase: leuB.

## Glycine cleavage system (module M00621, partly present)
1. Glycine + Lipoylprotein <=> [Protein]-S8-aminomethyldihydrolipoyllysine + CO2 (R03425, EC 1.4.4.2). Catalysed by glycine cleavage system P protein (glycine dehydrogenase): gcvP (K5L94_16705).
2. [Protein]-S8-aminomethyldihydrolipoyllysine + Tetrahydrofolate <=> Dihydrolipoylprotein + 5,10-Methylenetetrahydrofolate + Ammonia (R04125, EC 2.1.2.10). Catalysed by glycine cleavage system T protein (aminomethyltransferase): gcvT (K5L94_17055).
3. Dihydrolipoylprotein <=> Lipoylprotein. Reaction R03815.
4. From the substrate of step 2: Glycine + Tetrahydrofolate <=> Ammonia + 5,10-Methylenetetrahydrofolate. Glycine + Tetrahydrofolate + NAD+ <=> 5,10-Methylenetetrahydrofolate + Ammonia + CO2 + NADH + H+ (R01221, EC 1.4.1.27). Catalysed by glycine cleavage system P protein (glycine dehydrogenase): gcvP; glycine cleavage system T protein (aminomethyltransferase): gcvT; glycine cleavage system H protein: gcvH (K5L94_17050).

## Fatty acid biosynthesis, initiation (module M00082, partly present)
1. Acetyl-CoA <=> Malonyl-CoA. ATP + Acetyl-CoA + HCO3- <=> ADP + Orthophosphate + Malonyl-CoA (R00742, EC 6.4.1.2). Catalysed by acetyl-CoA carboxylase, biotin carboxylase subunit: accC (K5L94_20010); acetyl-CoA carboxylase carboxyl transferase subunit alpha: K5L94_06980; acetyl-CoA carboxylase carboxyl transferase subunit beta: accD (K5L94_15895); acetyl-CoA carboxylase biotin carboxyl carrier protein: accB (K5L94_20005).
2. Malonyl-CoA <=> Malonyl-[acyl-carrier protein]. Malonyl-CoA + Acyl-carrier protein <=> CoA + Malonyl-[acyl-carrier protein] (R01626, EC 2.3.1.39). Catalysed by [acyl-carrier-protein] S-malonyltransferase: fabD (K5L94_04635), mdcH (K5L94_05605).
3. From the substrate of step 1: Acetyl-CoA <=> Acetyl-[acyl-carrier protein]. Reaction R01624.
4. Acetyl-[acyl-carrier protein] + Malonyl-[acyl-carrier protein] <=> Acetoacetyl-[acp]. Reaction R04355 (fabB, fabF), as in step 1 of module M00083.

## Molybdenum cofactor biosynthesis, GTP => molybdenum cofactor (module M00880, partly present)
1. GTP <=> (8S)-3',8-Cyclo-7,8-dihydroguanosine 5'-triphosphate. GTP + S-Adenosyl-L-methionine + Reduced acceptor <=> (8S)-3',8-Cyclo-7,8-dihydroguanosine 5'-triphosphate + 5'-Deoxyadenosine + L-Methionine + Acceptor (R09394, EC 4.1.99.22). Catalysed by GTP 3',8-cyclase: moaA (K5L94_12950).
2. (8S)-3',8-Cyclo-7,8-dihydroguanosine 5'-triphosphate <=> Precursor Z. (8S)-3',8-Cyclo-7,8-dihydroguanosine 5'-triphosphate + H2O <=> Precursor Z + Diphosphate (R11372, EC 4.6.1.17). Catalysed by cyclic pyranopterin monophosphate synthase: moaCB (K5L94_12945).
3. Precursor Z <=> Molybdopterin. Precursor Z + 2 Thiocarboxy-[sulfur-carrier protein] <=> Molybdopterin + 2 Sulfur-carrier protein (R09395, EC 2.8.1.12). Catalysed by molybdopterin synthase catalytic subunit: K5L94_12930.
4. Molybdopterin <=> Adenylated molybdopterin. Reaction R09726.
5. Adenylated molybdopterin <=> Molybdoenzyme molybdenum cofactor. Reaction R09735.

## Thiamine salvage pathway, HMP/HET => TMP (module M00899, partly present)
1. 5-(2-Hydroxyethyl)-4-methylthiazole <=> 4-Methyl-5-(2-phosphooxyethyl)thiazole. Reaction R04448.
2. New starting compound: 4-Amino-5-hydroxymethyl-2-methylpyrimidine <=> 4-Amino-2-methyl-5-(phosphooxymethyl)pyrimidine. ATP + 4-Amino-5-hydroxymethyl-2-methylpyrimidine <=> ADP + 4-Amino-2-methyl-5-(phosphooxymethyl)pyrimidine (R03471, EC 2.7.1.49). Catalysed by hydroxymethylpyrimidine/phosphomethylpyrimidine kinase: thiD.
3. 4-Amino-2-methyl-5-(phosphooxymethyl)pyrimidine <=> 4-Amino-5-hydroxymethyl-2-methylpyrimidine diphosphate. Reaction R04509 (thiD), as in step 7 of module M00127.
4. 4-Amino-5-hydroxymethyl-2-methylpyrimidine diphosphate + 4-Methyl-5-(2-phosphooxyethyl)thiazole <=> Thiamin monophosphate. 4-Amino-5-hydroxymethyl-2-methylpyrimidine diphosphate + 4-Methyl-5-(2-phosphooxyethyl)thiazole <=> Diphosphate + Thiamin monophosphate (R03223, EC 2.5.1.3). Catalysed by thiamine-phosphate pyrophosphorylase: thiE.

## GDP-D-Rha4N biosynthesis, Fru-6P => GDP-D-Rha4N (module M01006, partly present)
1. D-Fructose 6-phosphate <=> D-Mannose 6-phosphate. Reaction R00772.
2. D-Mannose 6-phosphate <=> D-Mannose 1-phosphate (R01818, EC 5.4.2.8). Catalysed by phosphomannomutase / phosphoglucomutase: K5L94_02570.
3. D-Mannose 1-phosphate <=> GDP-mannose. Reaction R00885.
4. GDP-mannose <=> GDP-4-dehydro-6-deoxy-D-mannose. GDP-mannose <=> GDP-4-dehydro-6-deoxy-D-mannose + H2O (R00888, EC 4.2.1.47). Catalysed by GDPmannose 4,6-dehydratase: gmd (K5L94_02505).
5. GDP-4-dehydro-6-deoxy-D-mannose <=> GDP-4-amino-4,6-dideoxy-alpha-D-mannose. GDP-4-amino-4,6-dideoxy-alpha-D-mannose + 2-Oxoglutarate <=> GDP-4-dehydro-6-deoxy-D-mannose + L-Glutamate (R10460, EC 2.6.1.102). Catalysed by perosamine synthetase: K5L94_02485.

## Serine biosynthesis, glycerate-3P => serine (module M00020, partly present)
1. 3-Phospho-D-glycerate <=> 3-Phosphonooxypyruvate. 3-Phospho-D-glycerate + NAD+ <=> 3-Phosphonooxypyruvate + NADH + H+ (R01513, EC 1.1.1.95). Catalysed by D-3-phosphoglycerate dehydrogenase / 2-oxoglutarate reductase: serA (K5L94_10565).
2. 3-Phosphonooxypyruvate <=> O-Phospho-L-serine. O-Phospho-L-serine + 2-Oxoglutarate <=> 3-Phosphonooxypyruvate + L-Glutamate (R04173, EC 2.6.1.52). Catalysed by phosphoserine aminotransferase: serC.
3. O-Phospho-L-serine <=> L-Serine. Reaction R00582.

## Guanine ribonucleotide degradation, GMP => Urate (module M00959, partly present)
1. GMP <=> Guanosine. GMP + H2O <=> Guanosine + Orthophosphate (R01227, EC 3.1.3.5). Catalysed by 5'/3'-nucleotidase: surE.
2. Guanosine <=> Guanine. Guanosine + Orthophosphate <=> Guanine + alpha-D-Ribose 1-phosphate (R02147, EC 2.4.2.1). Catalysed by purine-nucleoside/S-methyl-5'-thioadenosine phosphorylase / adenosine deaminase: pgeF.
3. Guanine <=> Xanthine. Reaction R01676.
4. Xanthine <=> Urate. Reaction R02103 or R02107.

## Further reactions
  Propenoyl-CoA <=> Propanoyl-CoA. Propanoyl-CoA + NADP+ <=> Propenoyl-CoA + NADPH + H+ (R00919, EC 1.3.1.-). Catalysed by acrylyl-CoA reductase (NADPH): K5L94_16790.
  Phosphoenolpyruvate <=> Oxaloacetate. Orthophosphate + Oxaloacetate <=> H2O + Phosphoenolpyruvate + CO2 (R00345, EC 4.1.1.31). Catalysed by phosphoenolpyruvate carboxylase: ppc (K5L94_03315).
  2-Oxoglutarate <=> L-Glutamate. L-Glutamate + NADP+ + H2O <=> 2-Oxoglutarate + Ammonia + NADPH + H+ (R00248, EC 1.4.1.13). Catalysed by glutamate synthase (NADPH) large chain: gltB (K5L94_00310).
  5'-Methylthioadenosine <=> S-Methyl-5-thio-D-ribose 1-phosphate. 5'-Methylthioadenosine + Orthophosphate <=> Adenine + S-Methyl-5-thio-D-ribose 1-phosphate (R01402, EC 2.4.2.28). Catalysed by purine-nucleoside/S-methyl-5'-thioadenosine phosphorylase / adenosine deaminase: pgeF.
  S-Methyl-5-thio-D-ribose 1-phosphate <=> S-Methyl-5-thio-D-ribulose 1-phosphate (R04420, EC 5.3.1.23). Catalysed by methylthioribose-1-phosphate isomerase: mtnA (K5L94_14535).
  2,3-Diketo-5-methylthiopentyl-1-phosphate <=> 1,2-Dihydroxy-5-(methylthio)pent-1-en-3-one. 2,3-Diketo-5-methylthiopentyl-1-phosphate + H2O <=> 1,2-Dihydroxy-5-(methylthio)pent-1-en-3-one + Orthophosphate (R07395, EC 3.1.3.77). Catalysed by enolase-phosphatase E1: mtnC (K5L94_10535).
  5-Aminopentanoate <=> 5-Oxopentanoate. 5-Aminopentanoate + 2-Oxoglutarate <=> 5-Oxopentanoate + L-Glutamate (R02274, EC 2.6.1.48). Catalysed by 4-aminobutyrate aminotransferase / (S)-3-amino-2-methylpropionate transaminase / 5-aminovalerate transaminase: K5L94_06610.
  Hydroxypyruvate <=> D-Glycerate. D-Glycerate + NAD+ <=> Hydroxypyruvate + NADH + H+ (R01388, EC 1.1.1.81). Catalysed by glyoxylate/hydroxypyruvate/2-ketogluconate reductase: K5L94_15970.
  alpha-D-Glucose 6-phosphate <=> beta-D-Glucose 6-phosphate (R02739, EC 5.3.1.9). Catalysed by glucose-6-phosphate isomerase: pgi.
  2-Phosphoglycolate <=> Glycolate. 2-Phosphoglycolate + H2O <=> Glycolate + Orthophosphate (R01334, EC 3.1.3.18). Catalysed by phosphoglycolate phosphatase: K5L94_17815.
  Hydroxypyruvate <=> D-Glycerate. D-Glycerate + NADP+ <=> Hydroxypyruvate + NADPH + H+ (R01392, EC 1.1.1.79, 1.1.1.81). Catalysed by glyoxylate/hydroxypyruvate/2-ketogluconate reductase: K5L94_15970.
  Demethylmenaquinol <=> Menaquinol. Demethylmenaquinol + S-Adenosyl-L-methionine <=> Menaquinol + S-Adenosyl-L-homocysteine (R09736, EC 2.1.1.163). Catalysed by demethylmenaquinone methyltransferase / 2-methoxy-6-polyprenyl-1,4-benzoquinol methylase: ubiE.
  3,4-Dihydroxy-L-phenylalanine <=> 4,5-seco-Dopa. 3,4-Dihydroxy-L-phenylalanine + Oxygen <=> 4,5-seco-Dopa (R08836, EC 1.13.11.-). Catalysed by 4,5-DOPA dioxygenase extradiol: K5L94_02150.
  Coproporphyrin III <=> Fe-coproporphyrin III. Fe-coproporphyrin III + 2 H+ <=> Coproporphyrin III + Fe2+ (R11329, EC 4.99.1.9). Catalysed by protoporphyrin/coproporphyrin ferrochelatase: hemH.
  3-Hydroxy-L-kynurenine <=> 3-Hydroxyanthranilate. 3-Hydroxy-L-kynurenine + H2O <=> 3-Hydroxyanthranilate + L-Alanine (R02668, EC 3.7.1.3). Catalysed by kynureninase: kynU (K5L94_14630).
  Quinolinate <=> Nicotinate D-ribonucleotide. Nicotinate D-ribonucleotide + Diphosphate + CO2 <=> Quinolinate + 5-Phospho-alpha-D-ribose 1-diphosphate (R03348, EC 2.4.2.19). Catalysed by nicotinate-nucleotide pyrophosphorylase (carboxylating): nadC (K5L94_07605).
  Nicotinate D-ribonucleotide <=> Deamino-NAD+. ATP + Nicotinate D-ribonucleotide <=> Diphosphate + Deamino-NAD+ (R03005, EC 2.7.7.18). Catalysed by nicotinate-nucleotide adenylyltransferase: nadD (K5L94_16245).
  4-Methyl-2-oxopentanoate + Thiamin diphosphate <=> 3-Methyl-1-hydroxybutyl-ThPP + CO2 (R07601, EC 1.2.4.4). Catalysed by 2-oxoisovalerate dehydrogenase E1 component subunit alpha: pdhA (K5L94_20515); 2-oxoisovalerate dehydrogenase E1 component subunit beta: K5L94_20520.
  3-Methyl-1-hydroxybutyl-ThPP + Enzyme N6-(lipoyl)lysine <=> [Dihydrolipoyllysine-residue (2-methylpropanoyl)transferase] S-(3-methylbutanoyl)dihydrolipoyllysine + Thiamin diphosphate (R07602, EC 1.2.4.4). Catalysed by 2-oxoisovalerate dehydrogenase E1 component subunit alpha: pdhA; 2-oxoisovalerate dehydrogenase E1 component subunit beta: K5L94_20520.
  Pyruvate <=> L-Alanine. L-Alanine + 2-Oxoglutarate <=> Pyruvate + L-Glutamate (R00258, EC 2.6.1.2). Catalysed by alanine-synthesizing transaminase: K5L94_18590.
  N-Acetyl-L-glutamate 5-phosphate <=> N-Acetyl-L-glutamate 5-semialdehyde. N-Acetyl-L-glutamate 5-semialdehyde + Orthophosphate + NADP+ <=> N-Acetyl-L-glutamate 5-phosphate + NADPH + H+ (R03443, EC 1.2.1.38). Catalysed by N-acetyl-gamma-glutamyl-phosphate reductase: argC (K5L94_15255).
  N-(L-Arginino)succinate <=> L-Arginine + Fumarate. N-(L-Arginino)succinate <=> Fumarate + L-Arginine (R01086, EC 4.3.2.1). Catalysed by argininosuccinate lyase: argH (K5L94_15250).
  Anthraniloyl-CoA <=> 2-Methylquinolin-4-ol. Anthraniloyl-CoA + 2 Malonyl-CoA <=> 2-Methylquinolin-4-ol + 3 CO2 + 3 CoA (R12049, EC 2.3.1.-). Catalysed by acyl carrier protein: acpP (K5L94_04645).
  Indoleglycerol phosphate <=> Indole. Indoleglycerol phosphate <=> Indole + D-Glyceraldehyde 3-phosphate (R02340, EC 4.2.1.20). Catalysed by tryptophan synthase alpha chain: trpA.
  Pantetheine 4'-phosphate <=> Dephospho-CoA. ATP + Pantetheine 4'-phosphate <=> Diphosphate + Dephospho-CoA (R03035, EC 2.7.7.3). Catalysed by pantetheine-phosphate adenylyltransferase: coaD (K5L94_09375).
  Acetate <=> Acetyl-CoA. ATP + Acetate + CoA <=> AMP + Diphosphate + Acetyl-CoA (R00235, EC 6.2.1.1). Catalysed by acetyl-CoA synthetase: acs (K5L94_21605).
  10-Formyltetrahydrofolate <=> 5,10-Methenyltetrahydrofolate. 5,10-Methenyltetrahydrofolate + H2O <=> 10-Formyltetrahydrofolate + H+ (R01655, EC 3.5.4.9). Catalysed by methylenetetrahydrofolate dehydrogenase (NADP+) / methenyltetrahydrofolate cyclohydrolase: folD (K5L94_09935).
  5,10-Methenyltetrahydrofolate <=> 5,10-Methylenetetrahydrofolate. 5,10-Methylenetetrahydrofolate + NADP+ <=> 5,10-Methenyltetrahydrofolate + NADPH (R01220, EC 1.5.1.5). Catalysed by methylenetetrahydrofolate dehydrogenase (NADP+) / methenyltetrahydrofolate cyclohydrolase: folD.
  Thiamin monophosphate <=> Thiamine. Thiamin monophosphate + H2O <=> Thiamine + Orthophosphate (R02135, EC 3.1.3.1, 3.1.3.100). Catalysed by alkaline phosphatase: K5L94_16145; ribosome biogenesis GTPase / thiamine phosphate phosphatase: rsgA (K5L94_18585).
  L-Glutamine <=> Carbamoyl phosphate. 2 ATP + L-Glutamine + HCO3- + H2O <=> 2 ADP + Orthophosphate + L-Glutamate + Carbamoyl phosphate (R00575, EC 6.3.5.5). Catalysed by carbamoyl-phosphate synthase large subunit: carB (K5L94_10685); carbamoyl-phosphate synthase small subunit: carA (K5L94_10680).
  Orotate + 5-Phospho-alpha-D-ribose 1-diphosphate <=> Orotidine 5'-phosphate. Orotidine 5'-phosphate + Diphosphate <=> Orotate + 5-Phospho-alpha-D-ribose 1-diphosphate (R01870, EC 2.4.2.10). Catalysed by orotate phosphoribosyltransferase: pyrE (K5L94_01505).
  Orotidine 5'-phosphate <=> UMP. Orotidine 5'-phosphate <=> UMP + CO2 (R00965, EC 4.1.1.23). Catalysed by orotidine-5'-phosphate decarboxylase: pyrF (K5L94_00255).
  L-Threonine <=> 2-Oxobutanoate. L-Threonine <=> 2-Oxobutanoate + Ammonia (R00996, EC 4.3.1.19). Catalysed by threonine dehydratase: K5L94_18405, K5L94_20990.
  (Gal)1 (GlcNAc)2 (S)1 <=> (Gal)1 (GlcNAc)1 (S)1. G13074 + H2O <=> G01391 + N-Acetyl-D-glucosamine (R07809, EC 3.2.1.52). Catalysed by hexosaminidase: K5L94_18930.
  (Gal)1 (GlcNAc)2 (S)2 <=> (Gal)1 (GlcNAc)1 (S)1. G13073 + H2O <=> G01391 + N-Acetyl-D-glucosamine 6-sulfate (R07810, EC 3.2.1.52). Catalysed by hexosaminidase: K5L94_18930.
  7,8-Dihydroneopterin 3'-triphosphate <=> 6-Pyruvoyltetrahydropterin. 7,8-Dihydroneopterin 3'-triphosphate <=> 6-Pyruvoyltetrahydropterin + Triphosphate (R04286, EC 4.2.3.12). Catalysed by 6-pyruvoyltetrahydropterin/6-carboxytetrahydropterin synthase: queD.
  L-Arginine <=> L-Ornithine + Urea. L-Arginine + H2O <=> L-Ornithine + Urea (R00551, EC 3.5.3.1). Catalysed by arginase: rocF (K5L94_01220).
  Dephospho-CoA <=> CoA. ATP + Dephospho-CoA <=> ADP + CoA (R00130, EC 2.7.1.24). Catalysed by dephospho-CoA kinase: coaE (K5L94_17595).
  Nitrate <=> Nitrite. Nitrite + Acceptor + H2O <=> Nitrate + Reduced acceptor (R00798, EC 1.7.99.-). Catalysed by nitrate reductase / nitrite oxidoreductase, beta subunit: narH (K5L94_12905); nitrate reductase gamma subunit: narI (K5L94_12895).
  Acetoacetate <=> (R)-3-Hydroxybutanoate. (R)-3-Hydroxybutanoate + NAD+ <=> Acetoacetate + NADH + H+ (R01361, EC 1.1.1.30). Catalysed by 3-hydroxybutyrate dehydrogenase: K5L94_10010.
  4'-Dephosphorylated 1-PEtN-KDO-lipid A <=> H. pylori KDO-lipid A. 4'-Dephosphorylated 1-PEtN-KDO-lipid A + H2O <=> H. pylori KDO-lipid A + (R)-3-(Tetradecanoyloxy)hexadecanoic acid (R12204, EC 3.1.1.-). Catalysed by lipid A 3-O-deacylase: K5L94_19025.
  L-Serine <=> Pyruvate. L-Serine <=> Pyruvate + Ammonia (R00220, EC 4.3.1.19). Catalysed by threonine dehydratase: K5L94_18405, K5L94_20990.
  8-Amino-7-(carboxyamino)nonanoate <=> Dethiobiotin. 8-Amino-7-(carboxyamino)nonanoate + ATP <=> Dethiobiotin + ADP + Orthophosphate (R12934, EC 6.3.3.3). Catalysed by dethiobiotin synthetase: bioD.
  L-Histidine <=> Hercynine. L-Histidine + 3 S-Adenosyl-L-methionine + H+ <=> Hercynine + 3 S-Adenosyl-L-homocysteine (R01169, EC 2.1.1.44). Catalysed by L-histidine Nalpha-methyltransferase: egtD (K5L94_21770).
  sn-Glycerol 3-phosphate <=> 1-Acyl-sn-glycerol 3-phosphate. sn-Glycerol 3-phosphate + Acyl-CoA <=> 1-Acyl-sn-glycerol 3-phosphate + CoA (R00851, EC 2.3.1.15). Catalysed by glycerol-3-phosphate O-acyltransferase: plsB (K5L94_00270).
  (S)-1-Pyrroline-5-carboxylate <=> L-Proline. L-Proline + NAD+ <=> (S)-1-Pyrroline-5-carboxylate + NADH + H+ (R01248, EC 1.5.1.2). Catalysed by pyrroline-5-carboxylate reductase: proC.
  4-Aminobutanoate <=> Succinate semialdehyde. 4-Aminobutanoate + 2-Oxoglutarate <=> Succinate semialdehyde + L-Glutamate (R01648, EC 2.6.1.19). Catalysed by 4-aminobutyrate aminotransferase / (S)-3-amino-2-methylpropionate transaminase / 5-aminovalerate transaminase: K5L94_06610.
  Isocitrate <=> Citrate. Citrate <=> Isocitrate (R01324, EC 4.2.1.3). Catalysed by aconitate hydratase 2 / 2-methylisocitrate dehydratase: acnB; aconitate hydratase A / 2-methylisocitrate dehydratase: acnA.
  Phosphatidylserine <=> Phosphatidylethanolamine. Phosphatidylserine <=> Phosphatidylethanolamine + CO2 (R02055, EC 4.1.1.65). Catalysed by phosphatidylserine decarboxylase: asd (K5L94_15990).
  L-Arogenate <=> L-Phenylalanine. L-Arogenate <=> L-Phenylalanine + H2O + CO2 (R00691, EC 4.2.1.51). Catalysed by chorismate mutase / prephenate dehydratase: pheA.
  O-Acetyl-L-serine + Hydrogen sulfide <=> L-Cysteine. O-Acetyl-L-serine + Hydrogen sulfide <=> L-Cysteine + Acetate (R00897, EC 2.5.1.47). Catalysed by cysteine synthase: cysK (K5L94_17790).
  gamma-L-Glutamyl-L-cysteine <=> Glutathione. ATP + gamma-L-Glutamyl-L-cysteine + Glycine <=> ADP + Orthophosphate + Glutathione (R00497, EC 6.3.2.3). Catalysed by glutathione synthase: gshB (K5L94_17140).
  Nitrate <=> Nitrite. Nitrate + Hydroquinone <=> Nitrite + Quinone + H2O (R09497, EC 1.7.5.1). Catalysed by nitrate reductase / nitrite oxidoreductase, beta subunit: narH; nitrate reductase gamma subunit: narI.
  D-Glucose 1-phosphate <=> D-Glucose 6-phosphate (R08639, EC 5.4.2.2). Catalysed by phosphomannomutase / phosphoglucomutase: K5L94_02570.
  Thiosulfate <=> Tetrathionate. 2 Thiosulfate + 2 Ferricytochrome c <=> Tetrathionate + 2 Ferrocytochrome c (R00029, EC 1.8.2.2). Catalysed by thiosulfate dehydrogenase: K5L94_09075.
  UDP-glucuronate <=> UDP-D-galacturonate (R01385, EC 5.1.3.6). Catalysed by UDP-glucuronate 4-epimerase: K5L94_21540.
  Ubiquinone + NADH + H+ => Ubiquinol + NAD+. Ubiquinone + NADH + H+ + 4 H+ <=> Ubiquinol + NAD+ + 4 H+ (R11945, EC 7.1.1.2). Catalysed by NADH-quinone oxidoreductase subunit D: K5L94_15830; NADH-quinone oxidoreductase subunit E: nuoE (K5L94_15825); NADH-quinone oxidoreductase subunit F: nuoF (K5L94_15820); NADH-quinone oxidoreductase subunit G: nuoG (K5L94_15815); NADH-quinone oxidoreductase subunit H: nuoH (K5L94_15810); NADH-quinone oxidoreductase subunit I: nuoI (K5L94_15805); NADH-quinone oxidoreductase subunit K: nuoK (K5L94_15795); NADH-quinone oxidoreductase subunit L: nuoL (K5L94_15790); NADH-quinone oxidoreductase subunit N: nuoN (K5L94_15780).
  2-Oxoadipate <=> Glutaryl-CoA. 2-Oxoadipate + CoA + NAD+ <=> Glutaryl-CoA + CO2 + NADH + H+ (R01933, EC 1.2.1.-). Catalysed by 2-oxoglutarate dehydrogenase E2 component (dihydrolipoamide succinyltransferase): sucB.
  Malonyl-[acyl-carrier protein] + Hexadecanoyl-[acp] <=> 3-Oxostearoyl-[acp]. Hexadecanoyl-[acp] + Malonyl-[acyl-carrier protein] <=> 3-Oxostearoyl-[acp] + Acyl-carrier protein + CO2 (R07762, EC 2.3.1.179, 2.3.1.41). Catalysed by 3-oxoacyl-[acyl-carrier-protein] synthase I: fabB; 3-oxoacyl-[acyl-carrier-protein] synthase II: fabF.
  3-Oxostearoyl-[acp] <=> (3R)-3-Hydroxyoctadecanoyl-[acyl-carrier protein]. 3-Oxostearoyl-[acp] + NADPH + H+ <=> (3R)-3-Hydroxyoctadecanoyl-[acyl-carrier protein] + NADP+ (R07763, EC 1.1.1.100). Catalysed by 3-oxoacyl-[acyl-carrier protein] reductase: K5L94_10140.
  (3R)-3-Hydroxyoctadecanoyl-[acyl-carrier protein] <=> (2E)-Octadecenoyl-[acp]. (3R)-3-Hydroxyoctadecanoyl-[acyl-carrier protein] <=> (2E)-Octadecenoyl-[acp] + H2O (R07764, EC 2.3.1.-, 4.2.1.-). Catalysed by 3-hydroxyacyl-[acyl-carrier-protein] dehydratase: fabZ.
  Retinol <=> Retinal. Retinol + NAD+ <=> Retinal + NADH + H+ (R02124, EC 1.1.1.1). Catalysed by alcohol dehydrogenase, propanol-preferring: adhP (K5L94_00125).
  Pantetheine 4'-phosphate <=> Dephospho-CoA. Dephospho-CoA + H2O <=> Pantetheine 4'-phosphate + AMP (R03036, EC 3.6.1.9). Catalysed by nucleoside triphosphate diphosphatase: mazG (K5L94_17080).
  Acetoacetyl-CoA <=> Acetoacetate. Succinyl-CoA + Acetoacetate <=> Succinate + Acetoacetyl-CoA (R00410, EC 2.8.3.5). Catalysed by 3-oxoacid CoA-transferase subunit B: K5L94_02645.
  (R)-3-Hydroxybutanoyl-CoA <=> Poly-beta-hydroxybutyrate. n (R)-3-Hydroxybutanoyl-CoA <=> Poly-beta-hydroxybutyrate + n CoA (R04254, EC 2.3.1.304). Catalysed by poly[(R)-3-hydroxyalkanoate] polymerase subunit PhaE: phaE (K5L94_13945).
  Poly-beta-hydroxybutyrate <=> (R)-3-((R)-3-Hydroxybutanoyloxy)butanoate. Poly-beta-hydroxybutyrate + H2O <=> Poly[(R)-3-hydroxybutanoate]x + (R)-3-((R)-3-Hydroxybutanoyloxy)butanoate (R05118, EC 3.1.1.75). Catalysed by poly(3-hydroxybutyrate) depolymerase: phaZ (K5L94_06965).
  3-Oxopropanoate <=> beta-Alanine. L-Alanine + 3-Oxopropanoate <=> Pyruvate + beta-Alanine (R00907, EC 2.6.1.18). Catalysed by beta-alanine--pyruvate transaminase: K5L94_07390.
  3-Oxopropanoate <=> beta-Alanine. beta-Alanine + 2-Oxoglutarate <=> 3-Oxopropanoate + L-Glutamate (R00908, EC 2.6.1.19). Catalysed by 4-aminobutyrate aminotransferase / (S)-3-amino-2-methylpropionate transaminase / 5-aminovalerate transaminase: K5L94_06610.
  L-Glutamate <=> L-Glutamine. L-Glutamine + H2O <=> L-Glutamate + Ammonia (R00256, EC 6.3.5.5). Catalysed by carbamoyl-phosphate synthase large subunit: carB; carbamoyl-phosphate synthase small subunit: carA.
  2-Oxoglutarate <=> L-Glutamate. 2 L-Glutamate + NADP+ <=> L-Glutamine + 2-Oxoglutarate + NADPH + H+ (R00114, EC 1.4.1.13). Catalysed by glutamate synthase (NADPH) large chain: gltB.
  L-Glutamate <=> (S)-1-Pyrroline-5-carboxylate. (S)-1-Pyrroline-5-carboxylate + NAD+ + 2 H2O <=> L-Glutamate + NADH + H+ (R00707, EC 1.2.1.88). Catalysed by RHH-type transcriptional regulator, proline utilization regulon repressor / proline dehydrogenase / delta 1-pyrroline-5-carboxylate dehydrogenase: putA.
  Glyoxylate <=> Glycolate. Glycolate + NADP+ <=> Glyoxylate + NADPH + H+ (R00465, EC 1.1.1.79). Catalysed by glyoxylate/hydroxypyruvate/2-ketogluconate reductase: K5L94_15970.
  L-erythro-4-Hydroxyglutamate <=> L-1-Pyrroline-3-hydroxy-5-carboxylate. L-1-Pyrroline-3-hydroxy-5-carboxylate + NAD+ + 2 H2O <=> L-erythro-4-Hydroxyglutamate + NADH + H+ (R04444, EC 1.2.1.88). Catalysed by RHH-type transcriptional regulator, proline utilization regulon repressor / proline dehydrogenase / delta 1-pyrroline-5-carboxylate dehydrogenase: putA.
  L-erythro-4-Hydroxyglutamate <=> L-1-Pyrroline-3-hydroxy-5-carboxylate. L-1-Pyrroline-3-hydroxy-5-carboxylate + NADP+ + 2 H2O <=> L-erythro-4-Hydroxyglutamate + NADPH + H+ (R04445, EC 1.2.1.88). Catalysed by RHH-type transcriptional regulator, proline utilization regulon repressor / proline dehydrogenase / delta 1-pyrroline-5-carboxylate dehydrogenase: putA.
  L-erythro-4-Hydroxyglutamate <=> L-4-Hydroxyglutamate semialdehyde. L-erythro-4-Hydroxyglutamate + NADH + H+ <=> L-4-Hydroxyglutamate semialdehyde + NAD+ + H2O (R05051, EC 1.2.1.88). Catalysed by RHH-type transcriptional regulator, proline utilization regulon repressor / proline dehydrogenase / delta 1-pyrroline-5-carboxylate dehydrogenase: putA.
  Pyridoxine <=> Pyridoxine phosphate. ATP + Pyridoxine <=> ADP + Pyridoxine phosphate (R01909, EC 2.7.1.35). Catalysed by pyridoxine kinase: pdxY (K5L94_09615).
  Glycine <=> L-2-Amino-3-oxobutanoic acid. Acetyl-CoA + Glycine <=> CoA + L-2-Amino-3-oxobutanoic acid (R00371, EC 2.3.1.29). Catalysed by glycine C-acetyltransferase: kbl (K5L94_04160).
  L-Threonine <=> L-2-Amino-3-oxobutanoic acid. L-Threonine + NAD+ <=> L-2-Amino-3-oxobutanoic acid + NADH + H+ (R01465, EC 1.1.1.103). Catalysed by threonine 3-dehydrogenase: tdh (K5L94_04170).
  Pyruvate <=> (S)-Lactate. (S)-Lactate + 2 Ferricytochrome c <=> Pyruvate + 2 Ferrocytochrome c + 2 H+ (R00196, EC 1.1.2.3). Catalysed by L-lactate dehydrogenase (cytochrome): lldD (K5L94_13605).
  Acetate <=> Acetyl adenylate. ATP + Acetate <=> Diphosphate + Acetyl adenylate (R00316, EC 6.2.1.1). Catalysed by acetyl-CoA synthetase: acs.
  Acetyl adenylate <=> Acetyl-CoA. Acetyl adenylate + CoA <=> AMP + Acetyl-CoA (R00236, EC 6.2.1.1). Catalysed by acetyl-CoA synthetase: acs.
  alpha-D-Ribose 1-methylphosphonate 5-triphosphate <=> alpha-D-Ribose 1-methylphosphonate 5-phosphate. alpha-D-Ribose 1-methylphosphonate 5-triphosphate + H2O <=> alpha-D-Ribose 1-methylphosphonate 5-phosphate + Diphosphate (R10186, EC 3.6.1.63). Catalysed by alpha-D-ribose 1-methylphosphonate 5-triphosphate diphosphatase: K5L94_19930.
  (R)-Lactate <=> Methylglyoxal. (R)-Lactate <=> Methylglyoxal + H2O (R09796, EC 4.2.1.130). Catalysed by D-lactate dehydratase / protein deglycase: hchA (K5L94_09520).
  Pyruvate <=> Acetyl-CoA. Pyruvate + CoA + NAD+ <=> Acetyl-CoA + CO2 + NADH + H+ (R00209, EC 1.2.1.104). Catalysed by pyruvate dehydrogenase E1 component: aceE (K5L94_01905), aceE (K5L94_09035); pyruvate dehydrogenase E2 component (dihydrolipoyllysine-residue acetyltransferase): aceF (K5L94_19395).
  Pyruvate <=> (R)-Lactate. (R)-Lactate + NAD+ <=> Pyruvate + NADH + H+ (R00704, EC 1.1.1.28). Catalysed by D-lactate dehydrogenase (quinone): dld (K5L94_13600).
  Pyruvate <=> L-Cysteine. L-Cysteine + H2O <=> Hydrogen sulfide + Pyruvate + Ammonia (R00782, EC 4.4.1.1). Catalysed by cystathionine gamma-lyase: K5L94_02455.
  L-Cystine <=> Thiocysteine. L-Cystine + H2O <=> Pyruvate + Ammonia + Thiocysteine (R02408, EC 4.4.1.1). Catalysed by cystathionine gamma-lyase: K5L94_02455.
  Pyruvate <=> (R)-Lactate. (R)-Lactate + Quinone <=> Pyruvate + Hydroquinone (R11591, EC 1.1.5.12). Catalysed by D-lactate dehydrogenase (quinone): dld.
  Phosphoenolpyruvate <=> Pyruvate. Nucleoside triphosphate + Pyruvate <=> NDP + Phosphoenolpyruvate (R02320, EC 2.7.1.40). Catalysed by pyruvate kinase: pyk.
  2-Oxoglutarate <=> Succinyl-CoA. 2-Oxoglutarate + CoA + NAD+ <=> Succinyl-CoA + CO2 + NADH + H+ (R08549, EC 1.2.1.105). Catalysed by 2-oxoglutarate dehydrogenase E2 component (dihydrolipoamide succinyltransferase): sucB.
  (S)-3-Hydroxyisobutyrate <=> (S)-Methylmalonate semialdehyde. (S)-3-Hydroxyisobutyrate + NAD+ <=> (S)-Methylmalonate semialdehyde + NADH + H+ (R05066, EC 1.1.1.31). Catalysed by 3-hydroxyisobutyrate dehydrogenase: mmsB (K5L94_01125).
  (S)-Methylmalonate semialdehyde <=> L-3-Aminoisobutanoate. L-Alanine + (S)-Methylmalonate semialdehyde <=> Pyruvate + L-3-Aminoisobutanoate (R04187, EC 2.6.1.18). Catalysed by beta-alanine--pyruvate transaminase: K5L94_07390.
  (S)-Methylmalonate semialdehyde <=> L-3-Aminoisobutanoate. L-3-Aminoisobutanoate + 2-Oxoglutarate <=> (S)-Methylmalonate semialdehyde + L-Glutamate (R04188, EC 2.6.1.22). Catalysed by 4-aminobutyrate aminotransferase / (S)-3-amino-2-methylpropionate transaminase / 5-aminovalerate transaminase: K5L94_06610.
  2-Phenylacetamide <=> Phenylacetic acid. 2-Phenylacetamide + H2O <=> Phenylacetic acid + Ammonia (R02540, EC 3.5.1.4). Catalysed by amidase: K5L94_04070.
  L-Phenylalanine <=> L-Tyrosine. Tetrahydrobiopterin + L-Phenylalanine + Oxygen <=> Dihydrobiopterin + L-Tyrosine + H2O (R01795, EC 1.14.16.1). Catalysed by phenylalanine-4-hydroxylase: phhA (K5L94_00145).
  Itaconate <=> Itaconyl-CoA. ATP + Itaconate + CoA <=> ADP + Orthophosphate + Itaconyl-CoA (R02404, EC 6.2.1.5). Catalysed by succinyl-CoA synthetase alpha subunit: sucD; succinyl-CoA synthetase beta subunit: sucC.
  GTP <=> GMP. GTP + H2O <=> GMP + Diphosphate (R00426, EC 3.6.1.9). Catalysed by nucleoside triphosphate diphosphatase: mazG.
  GTP <=> Guanosine 3'-diphosphate 5'-triphosphate. ATP + GTP <=> AMP + Guanosine 3'-diphosphate 5'-triphosphate (R00429, EC 2.7.6.5). Catalysed by GTP diphosphokinase / guanosine-3',5'-bis(diphosphate) 3'-diphosphatase: K5L94_18035.
  Guanosine 3'-diphosphate 5'-triphosphate <=> Guanosine 3',5'-bis(diphosphate). Guanosine 3'-diphosphate 5'-triphosphate + H2O <=> Guanosine 3',5'-bis(diphosphate) + Orthophosphate (R03409, EC 3.6.1.11, 3.6.1.40). Catalysed by exopolyphosphatase / guanosine-5'-triphosphate,3'-diphosphate pyrophosphatase: ppx (K5L94_04240).
  Guanosine 3',5'-bis(diphosphate) <=> GDP. Guanosine 3',5'-bis(diphosphate) + H2O <=> GDP + Diphosphate (R00336, EC 3.1.7.2). Catalysed by GTP diphosphokinase / guanosine-3',5'-bis(diphosphate) 3'-diphosphatase: K5L94_18035.
